Butanoate metabolism in Streptococcus pneumoniae (strain JJA)
Subsystem of Path2Models BMID000000140456, a genome-scale metabolic model of Streptococcus pneumoniae (strain JJA). It holds 12 reactions and 19 genes.
The model assigns no subsystems; reactions are grouped by the KEGG pathway of their KEGG reaction, so a group may be only a fragment of its pathway. Arrows are two-way because the pipeline did not curate directions.

reaction | equation | compartment | EC | gene rule | PMID
(S)-3-Hydroxybutanoyl-CoA hydro-lyase | H2O + crotonoyl-CoA(4-) <-> (S)-3-hydroxybutanoyl-CoA(4-) | intracellular | 4.2.1.-, 4.2.1.116, 4.2.1.17, 4.2.1.55 | MetaCyc_GI12_393_MONOMER | -
acetyl-CoA:acetoacetyl-CoA C-acetyltransferase (thioester-hydrolysing, carboxymethyl-forming) | H(+) + CoA + (3S)-3-hydroxy-3-methylglutaryl-CoA(5-) <-> acetoacetyl-CoA(4-) + H2O + acetyl-CoA(4-) | intracellular | 2.3.3.10, 4.1.3.5 | SPJ_1622 | -
Acetyl-CoA:formate C-acetyltransferase | CoA + pyruvate <-> acetyl-CoA(4-) + formate | intracellular | 1.97.1.4, 2.3.1.54 | SPJ_0263 or SPJ_0444 or SPJ_1080 or SPJ_1081 or SPJ_1082 or SPJ_1083 or MetaCyc_GI12_250_MONOMER or MetaCyc_GI12_256_MONOMER or MetaCyc_GI12_436_MONOMER | -
pyruvate:ferredoxin 2-oxidoreductase (CoA-acetylating) | H(+) + CO(2) + reduced ferredoxin + acetyl-CoA(4-) <-> CoA + oxidized ferredoxin + pyruvate | intracellular | 1.2.7.-, 1.2.7.1 | SPJ_0263 or SPJ_0444 or SPJ_1080 or SPJ_1081 or SPJ_1082 or SPJ_1083 | -
pyruvate:pyruvate acetaldehydetransferase (decarboxylating) | H(+) + 2 pyruvate <-> CO(2) + 2-acetyllactate | intracellular | 2.2.1.6, 4.1.3.18 | SPJ_0428 or SPJ_0429 or MetaCyc_GI12_420_MONOMER or MetaCyc_GI12_421_MONOMER | -
2-Acetolactate carboxy-lyase | H(+) + 2-acetyllactate <-> CO(2) + (R)-acetoin | intracellular | 4.1.1.5 | SPJ_1291 or MetaCyc_GI12_1267_MONOMER | -
(S)-3-hydroxy-3-methylglutaryl-CoA acetoacetate-lyase (acetyl-CoA-forming) | acetoacetate + acetyl-CoA(4-) <-> (3S)-3-hydroxy-3-methylglutaryl-CoA(5-) | intracellular | 4.1.3.4 | - | -
Butanoyl-CoA:acetate CoA-transferase | acetyl-CoA(4-) + butyrate <-> butanoyl-CoA + acetate | intracellular | 2.8.3.8 | - | -
butanal:NAD+ oxidoreductase (CoA-acylating) | H(+) + NADH(2-) + butanoyl-CoA <-> butanal + CoA + NAD(+) | intracellular | 1.2.1.10, 1.2.1.57 | SPJ_2031 | -
R03545 | H(+) + butanal + NADPH <-> butan-1-ol + NADP(+) | intracellular | 1.1.1.- | MetaCyc_GI12_1996_MONOMER | -
R03544 | H(+) + NADH(2-) + butanal <-> butan-1-ol + NAD(+) | intracellular | 1.1.1.- | - | -
butanal:NADP+ oxidoreductase (CoA-acylating) | H(+) + butanoyl-CoA + NADPH <-> butanal + CoA + NADP(+) | intracellular | 1.2.1.10, 1.2.1.57 | MetaCyc_GI12_1996_MONOMER | -

Genes: SPJ_1622, SPJ_0428, SPJ_0429, MetaCyc_GI12_420_MONOMER, MetaCyc_GI12_421_MONOMER, SPJ_0263, SPJ_0444, SPJ_1080, SPJ_1081, SPJ_1082, SPJ_1083, MetaCyc_GI12_250_MONOMER, MetaCyc_GI12_256_MONOMER, MetaCyc_GI12_436_MONOMER, SPJ_2031, SPJ_1291, MetaCyc_GI12_1267_MONOMER, MetaCyc_GI12_1996_MONOMER, MetaCyc_GI12_393_MONOMER